A KEGG organism pathway
Organism: Sphingobacterium sp. B29 (Prokaryotes > Bacteria > Bacteroidota > Sphingobacterium) (part 1 of 2)
Genes are placed on KEGG's reference pathway by orthology. The organism may not use every step.

## Reaction sequence 1
1. Pyruvate <=> (S)-2-Acetolactate. (S)-2-Acetolactate + CO2 <=> 2 Pyruvate (R00226, EC 2.2.1.6). Catalysed by acetolactate synthase I/II/III large subunit: BV902_25925; acetolactate synthase I/III small subunit: BV902_25930.
2. (S)-2-Acetolactate <=> 3-Hydroxy-3-methyl-2-oxobutanoic acid (R05071, EC 1.1.1.86). Catalysed by ketol-acid reductoisomerase: BV902_25940.
3. 3-Hydroxy-3-methyl-2-oxobutanoic acid <=> (R)-2,3-Dihydroxy-3-methylbutanoate. (R)-2,3-Dihydroxy-3-methylbutanoate + NADP+ <=> 3-Hydroxy-3-methyl-2-oxobutanoic acid + NADPH + H+ (R04440, EC 1.1.1.86). Catalysed by ketol-acid reductoisomerase: BV902_25940.
  Alternative to steps 2-3: (S)-2-Acetolactate => (R)-2,3-Dihydroxy-3-methylbutanoate. (R)-2,3-Dihydroxy-3-methylbutanoate + NADP+ <=> (S)-2-Acetolactate + NADPH + H+ (R04439, EC 1.1.1.86). Catalysed by ketol-acid reductoisomerase: BV902_25940.
4. (R)-2,3-Dihydroxy-3-methylbutanoate <=> 3-Methyl-2-oxobutanoic acid. (R)-2,3-Dihydroxy-3-methylbutanoate <=> 3-Methyl-2-oxobutanoic acid + H2O (R04441, EC 4.2.1.9). Catalysed by dihydroxy-acid dehydratase: BV902_25920.
5. 3-Methyl-2-oxobutanoic acid <=> L-Valine. L-Valine + 2-Oxoglutarate <=> 3-Methyl-2-oxobutanoic acid + L-Glutamate (R01214, EC 2.6.1.42). Catalysed by branched-chain amino acid aminotransferase: BV902_10815, BV902_25300, BV902_25915.
6. New starting compound: 2-Oxobutanoate <=> (S)-2-Aceto-2-hydroxybutanoate. Pyruvate + 2-Oxobutanoate <=> (S)-2-Aceto-2-hydroxybutanoate + CO2 (R08648, EC 2.2.1.6). Catalysed by acetolactate synthase I/II/III large subunit: BV902_25925; acetolactate synthase I/III small subunit: BV902_25930.
7. (S)-2-Aceto-2-hydroxybutanoate <=> (R)-3-Hydroxy-3-methyl-2-oxopentanoate (R05069, EC 1.1.1.86). Catalysed by ketol-acid reductoisomerase: BV902_25940.
8. (R)-3-Hydroxy-3-methyl-2-oxopentanoate <=> (R)-2,3-Dihydroxy-3-methylpentanoate. (R)-2,3-Dihydroxy-3-methylpentanoate + NADP+ <=> (R)-3-Hydroxy-3-methyl-2-oxopentanoate + NADPH + H+ (R05068, EC 1.1.1.86). Catalysed by ketol-acid reductoisomerase: BV902_25940.
9. (R)-2,3-Dihydroxy-3-methylpentanoate <=> (S)-3-Methyl-2-oxopentanoic acid. (R)-2,3-Dihydroxy-3-methylpentanoate <=> (S)-3-Methyl-2-oxopentanoic acid + H2O (R05070, EC 4.2.1.9). Catalysed by dihydroxy-acid dehydratase: BV902_25920.
10. (S)-3-Methyl-2-oxopentanoic acid <=> L-Isoleucine. L-Isoleucine + 2-Oxoglutarate <=> (S)-3-Methyl-2-oxopentanoic acid + L-Glutamate (R02199, EC 2.6.1.42). Catalysed by branched-chain amino acid aminotransferase: BV902_10815, BV902_25300, BV902_25915.

## Reaction sequence 2
1. 5-Phospho-alpha-D-ribose 1-diphosphate <=> 1-(5-Phospho-D-ribosyl)-ATP. 1-(5-Phospho-D-ribosyl)-ATP + Diphosphate <=> ATP + 5-Phospho-alpha-D-ribose 1-diphosphate (R01071, EC 2.4.2.17). Catalysed by ATP phosphoribosyltransferase: BV902_19325.
2. 1-(5-Phospho-D-ribosyl)-ATP <=> Phosphoribosyl-AMP. 1-(5-Phospho-D-ribosyl)-ATP + H2O <=> Phosphoribosyl-AMP + Diphosphate (R04035, EC 3.6.1.31). Catalysed by phosphoribosyl-AMP cyclohydrolase / phosphoribosyl-ATP pyrophosphohydrolase: BV902_04830.
3. Phosphoribosyl-AMP <=> 5-(5-Phospho-D-ribosylaminoformimino)-1-(5-phosphoribosyl)-imidazole-4-carboxamide. Phosphoribosyl-AMP + H2O <=> 5-(5-Phospho-D-ribosylaminoformimino)-1-(5-phosphoribosyl)-imidazole-4-carboxamide (R04037, EC 3.5.4.19). Catalysed by phosphoribosyl-AMP cyclohydrolase / phosphoribosyl-ATP pyrophosphohydrolase: BV902_04830.
4. 5-(5-Phospho-D-ribosylaminoformimino)-1-(5-phosphoribosyl)-imidazole-4-carboxamide <=> N-(5'-Phospho-D-1'-ribulosylformimino)-5-amino-1-(5''-phospho-D-ribosyl)-4-imidazolecarboxamide (R04640, EC 5.3.1.16). Catalysed by phosphoribosylformimino-5-aminoimidazole carboxamide ribotide isomerase: BV902_04820.
5. N-(5'-Phospho-D-1'-ribulosylformimino)-5-amino-1-(5''-phospho-D-ribosyl)-4-imidazolecarboxamide <=> D-erythro-1-(Imidazol-4-yl)glycerol 3-phosphate. N-(5'-Phospho-D-1'-ribulosylformimino)-5-amino-1-(5''-phospho-D-ribosyl)-4-imidazolecarboxamide + L-Glutamine <=> D-erythro-1-(Imidazol-4-yl)glycerol 3-phosphate + 1-(5'-Phosphoribosyl)-5-amino-4-imidazolecarboxamide + L-Glutamate (R04558, EC 4.3.2.10). Catalysed by imidazole glycerol-phosphate synthase subunit HisF: BV902_04825; imidazole glycerol-phosphate synthase subunit HisH: BV902_04815.
6. D-erythro-1-(Imidazol-4-yl)glycerol 3-phosphate <=> 3-(Imidazol-4-yl)-2-oxopropyl phosphate. D-erythro-1-(Imidazol-4-yl)glycerol 3-phosphate <=> 3-(Imidazol-4-yl)-2-oxopropyl phosphate + H2O (R03457, EC 4.2.1.19). Catalysed by imidazoleglycerol-phosphate dehydratase / histidinol-phosphatase: BV902_04810.
7. 3-(Imidazol-4-yl)-2-oxopropyl phosphate <=> L-Histidinol phosphate. L-Histidinol phosphate + 2-Oxoglutarate <=> 3-(Imidazol-4-yl)-2-oxopropyl phosphate + L-Glutamate (R03243, EC 2.6.1.9). Catalysed by histidinol-phosphate aminotransferase: BV902_04805.
8. L-Histidinol phosphate <=> L-Histidinol. L-Histidinol phosphate + H2O <=> L-Histidinol + Orthophosphate (R03013, EC 3.1.3.15). Catalysed by imidazoleglycerol-phosphate dehydratase / histidinol-phosphatase: BV902_04810.
9. L-Histidinol <=> L-Histidinal. L-Histidinol + NAD+ <=> L-Histidinal + NADH + H+ (R03012, EC 1.1.1.23). Catalysed by histidinol dehydrogenase: BV902_19330.
10. L-Histidinal <=> L-Histidine. L-Histidinal + H2O + NAD+ <=> L-Histidine + NADH + H+ (R01163, EC 1.1.1.23). Catalysed by histidinol dehydrogenase: BV902_19330.

## Reaction sequence 3 (genes listed for only part of it)
1. L-Glutamate <=> L-Glutamyl-tRNA(Glu). tRNA(Glu) + L-Glutamate + ATP <=> L-Glutamyl-tRNA(Glu) + Diphosphate + AMP (R05578, EC 6.1.1.17). Catalysed by glutamyl-tRNA synthetase: BV902_26565.
2. L-Glutamyl-tRNA(Glu) <=> (S)-4-Amino-5-oxopentanoate. L-Glutamyl-tRNA(Glu) + NADPH + H+ <=> (S)-4-Amino-5-oxopentanoate + tRNA(Glu) + NADP+ (R04109, EC 1.2.1.70). Catalysed by glutamyl-tRNA reductase: BV902_04390.
3. (S)-4-Amino-5-oxopentanoate <=> 5-Aminolevulinate. 5-Aminolevulinate <=> (S)-4-Amino-5-oxopentanoate (R02272, EC 5.4.3.8). Catalysed by glutamate-1-semialdehyde 2,1-aminomutase: BV902_04370, BV902_10615.
4. 5-Aminolevulinate <=> Porphobilinogen. 2 5-Aminolevulinate <=> Porphobilinogen + 2 H2O (R00036, EC 4.2.1.24). Catalysed by porphobilinogen synthase: BV902_04380.
5. Porphobilinogen <=> Hydroxymethylbilane. 4 Porphobilinogen + H2O <=> Hydroxymethylbilane + 4 Ammonia (R00084, EC 2.5.1.61). Catalysed by hydroxymethylbilane synthase: BV902_04385.
6. Hydroxymethylbilane <=> Uroporphyrinogen III. Hydroxymethylbilane <=> Uroporphyrinogen III + H2O (R03165, EC 4.2.1.75). Catalysed by uroporphyrinogen-III synthase: BV902_26475.
7. Uroporphyrinogen III <=> Coproporphyrinogen III. Uroporphyrinogen III <=> Coproporphyrinogen III + 4 CO2 (R03197, EC 4.1.1.37). Catalysed by uroporphyrinogen decarboxylase: BV902_24545.
8. Coproporphyrinogen III <=> Protoporphyrinogen IX. Coproporphyrinogen III + Oxygen <=> Protoporphyrinogen IX + 2 CO2 + 2 H2O (R03220, EC 1.3.3.3). Catalysed by coproporphyrinogen III oxidase: BV902_14055. Alternatively: Coproporphyrinogen III + 2 S-Adenosyl-L-methionine <=> Protoporphyrinogen IX + 2 CO2 + 2 L-Methionine + 2 5'-Deoxyadenosine (R06895, EC 1.3.98.3). Catalysed by oxygen-independent coproporphyrinogen III oxidase: BV902_09435.
9. Protoporphyrinogen IX => Protoporphyrin. Reaction R03222 or R09489 or R12605. No gene is listed for this step.
10. Protoporphyrin <=> Heme. Protoporphyrin + Fe2+ <=> Heme + 2 H+ (R00310, EC 4.98.1.1). Catalysed by protoporphyrin/coproporphyrin ferrochelatase: BV902_27005.

## Reaction sequence 4
1. GTP <=> 2,5-Diamino-6-(5-phospho-D-ribosylamino)pyrimidin-4(3H)-one. GTP + 4 H2O <=> Formate + 2,5-Diamino-6-(5-phospho-D-ribosylamino)pyrimidin-4(3H)-one + 2 Orthophosphate (R00425, EC 3.5.4.25). Catalysed by 3,4-dihydroxy 2-butanone 4-phosphate synthase / GTP cyclohydrolase II: BV902_24520.
2. 2,5-Diamino-6-(5-phospho-D-ribosylamino)pyrimidin-4(3H)-one <=> 5-Amino-6-(5'-phosphoribosylamino)uracil. 2,5-Diamino-6-(5-phospho-D-ribosylamino)pyrimidin-4(3H)-one + H2O <=> 5-Amino-6-(5'-phosphoribosylamino)uracil + Ammonia (R03459, EC 3.5.4.26). Catalysed by diaminohydroxyphosphoribosylaminopyrimidine deaminase / 5-amino-6-(5-phosphoribosylamino)uracil reductase: BV902_19410.
3. 5-Amino-6-(5'-phosphoribosylamino)uracil <=> 5-Amino-6-(5'-phospho-D-ribitylamino)uracil. 5-Amino-6-(5'-phospho-D-ribitylamino)uracil + NADP+ <=> 5-Amino-6-(5'-phosphoribosylamino)uracil + NADPH + H+ (R03458, EC 1.1.1.193). Catalysed by diaminohydroxyphosphoribosylaminopyrimidine deaminase / 5-amino-6-(5-phosphoribosylamino)uracil reductase: BV902_19410.
4. 5-Amino-6-(5'-phospho-D-ribitylamino)uracil <=> 5-Amino-6-(1-D-ribitylamino)uracil. 5-Amino-6-(5'-phospho-D-ribitylamino)uracil + H2O <=> 5-Amino-6-(1-D-ribitylamino)uracil + Orthophosphate (R07280, EC 3.1.3.104). Catalysed by FMN hydrolase / 5-amino-6-(5-phospho-D-ribitylamino)uracil phosphatase: BV902_10770.
5. New starting compound: D-Ribulose 5-phosphate <=> L-3,4-Dihydroxybutan-2-one 4-phosphate. D-Ribulose 5-phosphate <=> L-3,4-Dihydroxybutan-2-one 4-phosphate + Formate (R07281, EC 4.1.99.12). Catalysed by 3,4-dihydroxy 2-butanone 4-phosphate synthase / GTP cyclohydrolase II: BV902_24520.
6. 5-Amino-6-(1-D-ribitylamino)uracil + L-3,4-Dihydroxybutan-2-one 4-phosphate <=> 6,7-Dimethyl-8-(D-ribityl)lumazine. 5-Amino-6-(1-D-ribitylamino)uracil + L-3,4-Dihydroxybutan-2-one 4-phosphate <=> 6,7-Dimethyl-8-(D-ribityl)lumazine + 2 H2O + Orthophosphate (R04457, EC 2.5.1.78). Catalysed by 6,7-dimethyl-8-ribityllumazine synthase: BV902_03350.
7. 6,7-Dimethyl-8-(D-ribityl)lumazine <=> Riboflavin. 2 6,7-Dimethyl-8-(D-ribityl)lumazine <=> Riboflavin + 5-Amino-6-(1-D-ribitylamino)uracil (R00066, EC 2.5.1.9). Catalysed by riboflavin synthase: BV902_11330.
8. Riboflavin <=> FMN. ATP + Riboflavin <=> ADP + FMN (R00549, EC 2.7.1.26). Catalysed by riboflavin kinase / FMN adenylyltransferase: BV902_19155.
9. FMN <=> FAD. ATP + FMN <=> Diphosphate + FAD (R00161, EC 2.7.7.2). Catalysed by riboflavin kinase / FMN adenylyltransferase: BV902_19155.

## Reaction sequence 5
1. D-Glyceraldehyde 3-phosphate + Pyruvate <=> 1-Deoxy-D-xylulose 5-phosphate. Pyruvate + D-Glyceraldehyde 3-phosphate <=> 1-Deoxy-D-xylulose 5-phosphate + CO2 (R05636, EC 2.2.1.7). Catalysed by 1-deoxy-D-xylulose-5-phosphate synthase: BV902_01270, BV902_16085.
2. 1-Deoxy-D-xylulose 5-phosphate <=> 2-C-Methyl-D-erythritol 4-phosphate. 2-C-Methyl-D-erythritol 4-phosphate + NADP+ <=> 1-Deoxy-D-xylulose 5-phosphate + NADPH + H+ (R05688, EC 1.1.1.267). Catalysed by 1-deoxy-D-xylulose-5-phosphate reductoisomerase: BV902_18920.
3. 2-C-Methyl-D-erythritol 4-phosphate <=> 4-(Cytidine 5'-diphospho)-2-C-methyl-D-erythritol. 2-C-Methyl-D-erythritol 4-phosphate + CTP <=> 4-(Cytidine 5'-diphospho)-2-C-methyl-D-erythritol + Diphosphate (R05633, EC 2.7.7.60). Catalysed by 2-C-methyl-D-erythritol 4-phosphate cytidylyltransferase: BV902_17630, BV902_19355.
4. 4-(Cytidine 5'-diphospho)-2-C-methyl-D-erythritol <=> 2-Phospho-4-(cytidine 5'-diphospho)-2-C-methyl-D-erythritol. 4-(Cytidine 5'-diphospho)-2-C-methyl-D-erythritol + ATP <=> 2-Phospho-4-(cytidine 5'-diphospho)-2-C-methyl-D-erythritol + ADP (R05634, EC 2.7.1.148). Catalysed by 4-diphosphocytidyl-2-C-methyl-D-erythritol kinase: BV902_14025.
5. 2-Phospho-4-(cytidine 5'-diphospho)-2-C-methyl-D-erythritol <=> 2-C-Methyl-D-erythritol 2,4-cyclodiphosphate. 2-Phospho-4-(cytidine 5'-diphospho)-2-C-methyl-D-erythritol <=> 2-C-Methyl-D-erythritol 2,4-cyclodiphosphate + CMP (R05637, EC 4.6.1.12). Catalysed by 2-C-methyl-D-erythritol 2,4-cyclodiphosphate synthase: BV902_25530.
6. 2-C-Methyl-D-erythritol 2,4-cyclodiphosphate <=> 1-Hydroxy-2-methyl-2-butenyl 4-diphosphate. 2-C-Methyl-D-erythritol 2,4-cyclodiphosphate + 2 Reduced ferredoxin <=> 1-Hydroxy-2-methyl-2-butenyl 4-diphosphate + H2O + 2 Oxidized ferredoxin (R08689, EC 1.17.7.1). Catalysed by (E)-4-hydroxy-3-methylbut-2-enyl-diphosphate synthase: BV902_24700. Alternatively: 1-Hydroxy-2-methyl-2-butenyl 4-diphosphate + H2O + Oxidized flavodoxin <=> 2-C-Methyl-D-erythritol 2,4-cyclodiphosphate + Reduced flavodoxin (R10859, EC 1.17.7.3). Catalysed by (E)-4-hydroxy-3-methylbut-2-enyl-diphosphate synthase: BV902_24700.
7. 1-Hydroxy-2-methyl-2-butenyl 4-diphosphate <=> Isopentenyl diphosphate. 1-Hydroxy-2-methyl-2-butenyl 4-diphosphate + 2 Reduced ferredoxin + 2 H+ <=> Isopentenyl diphosphate + 2 Oxidized ferredoxin + H2O (R05884, EC 1.17.7.4). Catalysed by 4-hydroxy-3-methylbut-2-en-1-yl diphosphate reductase: BV902_27010.
8. Isopentenyl diphosphate <=> Dimethylallyl diphosphate (R01123, EC 5.3.3.2). Catalysed by isopentenyl-diphosphate Delta-isomerase: BV902_01550.

## Reaction sequence 6
1. L-Aspartate <=> 4-Phospho-L-aspartate. ATP + L-Aspartate <=> ADP + 4-Phospho-L-aspartate (R00480, EC 2.7.2.4). Catalysed by aspartate kinase: BV902_11115, BV902_14810.
2. 4-Phospho-L-aspartate <=> L-Aspartate 4-semialdehyde. L-Aspartate 4-semialdehyde + Orthophosphate + NADP+ <=> 4-Phospho-L-aspartate + NADPH + H+ (R02291, EC 1.2.1.11). Catalysed by aspartate-semialdehyde dehydrogenase: BV902_27040.
3. L-Aspartate 4-semialdehyde <=> (2S,4S)-4-Hydroxy-2,3,4,5-tetrahydrodipicolinate. L-Aspartate 4-semialdehyde + Pyruvate <=> (2S,4S)-4-Hydroxy-2,3,4,5-tetrahydrodipicolinate + H2O (R10147, EC 4.3.3.7). Catalysed by 4-hydroxy-tetrahydrodipicolinate synthase: BV902_23420.
4. (2S,4S)-4-Hydroxy-2,3,4,5-tetrahydrodipicolinate <=> 2,3,4,5-Tetrahydrodipicolinate. 2,3,4,5-Tetrahydrodipicolinate + NAD+ + H2O <=> (2S,4S)-4-Hydroxy-2,3,4,5-tetrahydrodipicolinate + NADH + H+ (R04198, EC 1.17.1.8). Catalysed by 4-hydroxy-tetrahydrodipicolinate reductase: BV902_14300, BV902_26610. Alternatively: 2,3,4,5-Tetrahydrodipicolinate + NADP+ + H2O <=> (2S,4S)-4-Hydroxy-2,3,4,5-tetrahydrodipicolinate + NADPH + H+ (R04199, EC 1.17.1.8). Catalysed by 4-hydroxy-tetrahydrodipicolinate reductase: BV902_14300, BV902_26610.
5. 2,3,4,5-Tetrahydrodipicolinate <=> LL-2,6-Diaminoheptanedioate. LL-2,6-Diaminoheptanedioate + 2-Oxoglutarate <=> 2,3,4,5-Tetrahydrodipicolinate + L-Glutamate + H2O (R07613, EC 2.6.1.83). Catalysed by LL-diaminopimelate aminotransferase: BV902_19800.
6. LL-2,6-Diaminoheptanedioate <=> meso-2,6-Diaminoheptanedioate (R02735, EC 5.1.1.7). Catalysed by diaminopimelate epimerase: BV902_26540.
7. meso-2,6-Diaminoheptanedioate <=> L-Lysine. meso-2,6-Diaminoheptanedioate <=> L-Lysine + CO2 (R00451, EC 4.1.1.20). Catalysed by diaminopimelate decarboxylase: BV902_11120.

## Reaction sequence 7
1. Chorismate <=> Anthranilate. Chorismate + Ammonia <=> Anthranilate + Pyruvate + H2O (R00985, EC 4.1.3.27). Catalysed by anthranilate synthase component I: BV902_03695; anthranilate synthase component II: BV902_03685. Alternatively: Chorismate + L-Glutamine <=> Anthranilate + Pyruvate + L-Glutamate (R00986, EC 4.1.3.27). Catalysed by anthranilate synthase component I: BV902_03695; anthranilate synthase component II: BV902_03685.
2. Anthranilate <=> N-(5-Phospho-D-ribosyl)anthranilate. N-(5-Phospho-D-ribosyl)anthranilate + Diphosphate <=> Anthranilate + 5-Phospho-alpha-D-ribose 1-diphosphate (R01073, EC 2.4.2.18). Catalysed by anthranilate phosphoribosyltransferase: BV902_05560.
3. N-(5-Phospho-D-ribosyl)anthranilate <=> 1-(2-Carboxyphenylamino)-1-deoxy-D-ribulose 5-phosphate (R03509, EC 5.3.1.24). Catalysed by phosphoribosylanthranilate isomerase: BV902_05555.
4. 1-(2-Carboxyphenylamino)-1-deoxy-D-ribulose 5-phosphate <=> Indoleglycerol phosphate. 1-(2-Carboxyphenylamino)-1-deoxy-D-ribulose 5-phosphate <=> Indoleglycerol phosphate + CO2 + H2O (R03508, EC 4.1.1.48). Catalysed by indole-3-glycerol phosphate synthase: BV902_03680.
5. Indoleglycerol phosphate <=> L-Tryptophan. L-Serine + Indoleglycerol phosphate <=> L-Tryptophan + D-Glyceraldehyde 3-phosphate + H2O (R02722, EC 4.2.1.20). Catalysed by tryptophan synthase alpha chain: BV902_05545; tryptophan synthase beta chain: BV902_05550, BV902_16670.

## Reaction sequence 8 (genes listed for only part of it)
1. Geranylgeranyl diphosphate <=> Prephytoene diphosphate. 2 Geranylgeranyl diphosphate <=> Diphosphate + Prephytoene diphosphate (R02065, EC 2.5.1.32). Catalysed by 15-cis-phytoene synthase: BV902_21315, BV902_21670.
2. Prephytoene diphosphate <=> 15-cis-Phytoene. Prephytoene diphosphate <=> Diphosphate + 15-cis-Phytoene (R04218, EC 2.5.1.32). Catalysed by 15-cis-phytoene synthase: BV902_21315, BV902_21670.
3. 15-cis-Phytoene <=> 15,9'-dicis-Phytofluene. Reaction R09653. No gene is listed for this step.
4. 15,9'-dicis-Phytofluene <=> 9,15,9'-tricis-zeta-Carotene. Reaction R09654. No gene is listed for this step.
5. 9,15,9'-tricis-zeta-Carotene <=> 9,9'-dicis-zeta-Carotene. Reaction R09655. No gene is listed for this step.
6. 9,9'-dicis-zeta-Carotene <=> 7,9,9'-tricis-Neurosporene. Reaction R09656. No gene is listed for this step.
7. 7,9,9'-tricis-Neurosporene <=> 7,9,7',9'-tetracis-Lycopene. Reaction R09658. No gene is listed for this step.
8. 7,9,7',9'-tetracis-Lycopene <=> Lycopene. Reaction R07512. No gene is listed for this step.
9. From the product of step 2: 15-cis-Phytoene <=> all-trans-Phytofluene. 15-cis-Phytoene + Acceptor <=> all-trans-Phytofluene + Reduced acceptor (R09692, EC 1.3.99.28, 1.3.99.29, 1.3.99.31). Catalysed by phytoene desaturase: BV902_21675.
10. all-trans-Phytofluene <=> all-trans-zeta-Carotene. all-trans-Phytofluene + Acceptor <=> all-trans-zeta-Carotene + Reduced acceptor (R04787, EC 1.3.99.28, 1.3.99.29, 1.3.99.31). Catalysed by phytoene desaturase: BV902_21675.
11. all-trans-zeta-Carotene <=> all-trans-Neurosporene. all-trans-zeta-Carotene + Reduced acceptor + Oxygen <=> all-trans-Neurosporene + 2 H2O + Acceptor (R04798, EC 1.3.99.26, 1.3.99.28, 1.3.99.31). Catalysed by phytoene desaturase: BV902_21675.
12. all-trans-Neurosporene <=> Lycopene. all-trans-Neurosporene + Reduced acceptor + Oxygen <=> Lycopene + Acceptor + 2 H2O (R04800, EC 1.3.99.26, 1.3.99.31). Catalysed by phytoene desaturase: BV902_21675.

## Reaction sequence 9
1. L-Valine <=> 3-Methyl-2-oxobutanoic acid. Reaction R01214 (BV902_10815, BV902_25300, BV902_25915), as in step 5 of reaction sequence 1.
2. 3-Methyl-2-oxobutanoic acid <=> 2-Dehydropantoate. 5,10-Methylenetetrahydrofolate + 3-Methyl-2-oxobutanoic acid + H2O <=> Tetrahydrofolate + 2-Dehydropantoate (R01226, EC 2.1.2.11). Catalysed by 3-methyl-2-oxobutanoate hydroxymethyltransferase: BV902_16540.
3. 2-Dehydropantoate <=> (R)-Pantoate. (R)-Pantoate + NADP+ <=> 2-Dehydropantoate + NADPH + H+ (R02472, EC 1.1.1.169). Catalysed by 2-dehydropantoate 2-reductase: BV902_21770.
4. New starting compound: L-Aspartate <=> beta-Alanine. L-Aspartate <=> beta-Alanine + CO2 (R00489, EC 4.1.1.11). Catalysed by aspartate 1-decarboxylase: BV902_25545.
5. (R)-Pantoate + beta-Alanine <=> Pantothenate. ATP + (R)-Pantoate + beta-Alanine <=> AMP + Diphosphate + Pantothenate (R02473, EC 6.3.2.1). Catalysed by pantoate--beta-alanine ligase: BV902_25540.

## Reaction sequence 10
1. 3-Methyl-2-oxobutanoic acid + Acetyl-CoA <=> alpha-Isopropylmalate. alpha-Isopropylmalate + CoA <=> Acetyl-CoA + 3-Methyl-2-oxobutanoic acid + H2O (R01213, EC 2.3.3.13). Catalysed by 2-isopropylmalate synthase: BV902_25965.
2. alpha-Isopropylmalate <=> (2R,3S)-3-Isopropylmalate. alpha-Isopropylmalate <=> 2-Isopropylmaleate + H2O (R03968, EC 4.2.1.33). Catalysed by 3-isopropylmalate/(R)-2-methylmalate dehydratase large subunit: BV902_25945; 3-isopropylmalate/(R)-2-methylmalate dehydratase small subunit: BV902_25950. Then: (2R,3S)-3-Isopropylmalate <=> 2-Isopropylmaleate + H2O (R04001, EC 4.2.1.33). Catalysed by 3-isopropylmalate/(R)-2-methylmalate dehydratase large subunit: BV902_25945; 3-isopropylmalate/(R)-2-methylmalate dehydratase small subunit: BV902_25950.
3. (2R,3S)-3-Isopropylmalate => 4-Methyl-2-oxopentanoate. (2R,3S)-3-Isopropylmalate + NAD+ <=> (2S)-2-Isopropyl-3-oxosuccinate + NADH + H+ (R04426, EC 1.1.1.85). Catalysed by 3-isopropylmalate dehydrogenase: BV902_25960. Then: 4-Methyl-2-oxopentanoate + CO2 <=> (2S)-2-Isopropyl-3-oxosuccinate (R01652). Non-enzymatic.

## Reaction sequence 11
1. D-Glucose 1-phosphate <=> dTDP-glucose. dTTP + D-Glucose 1-phosphate <=> Diphosphate + dTDP-glucose (R02328, EC 2.7.7.24). Catalysed by glucose-1-phosphate thymidylyltransferase: BV902_02765.
2. dTDP-glucose <=> dTDP-4-oxo-6-deoxy-D-glucose. dTDP-glucose <=> dTDP-4-oxo-6-deoxy-D-glucose + H2O (R06513, EC 4.2.1.46). Catalysed by dTDP-glucose 4,6-dehydratase: BV902_02750, BV902_03435.
3. dTDP-4-oxo-6-deoxy-D-glucose <=> dTDP-4-dehydro-beta-L-rhamnose (R06514, EC 5.1.3.13). Catalysed by dTDP-4-dehydrorhamnose 3,5-epimerase: BV902_02755.
4. dTDP-4-dehydro-beta-L-rhamnose <=> dTDP-L-rhamnose. dTDP-L-rhamnose + NADP+ <=> dTDP-4-dehydro-beta-L-rhamnose + NADPH + H+ (R02777, EC 1.1.1.133). Catalysed by dTDP-4-dehydrorhamnose reductase: BV902_02760, BV902_05680.

## Reaction sequence 12
1. Dimethylallyl diphosphate + Isopentenyl diphosphate <=> Geranyl diphosphate. Dimethylallyl diphosphate + Isopentenyl diphosphate <=> Diphosphate + Geranyl diphosphate (R01658, EC 2.5.1.1). Catalysed by geranylgeranyl diphosphate synthase, type II: BV902_25245.
2. Geranyl diphosphate + Isopentenyl diphosphate <=> trans,trans-Farnesyl diphosphate. Geranyl diphosphate + Isopentenyl diphosphate <=> Diphosphate + trans,trans-Farnesyl diphosphate (R02003, EC 2.5.1.10). Catalysed by geranylgeranyl diphosphate synthase, type II: BV902_25245.
3. trans,trans-Farnesyl diphosphate + Isopentenyl diphosphate <=> Geranylgeranyl diphosphate. trans,trans-Farnesyl diphosphate + Isopentenyl diphosphate <=> Diphosphate + Geranylgeranyl diphosphate (R02061, EC 2.5.1.29). Catalysed by geranylgeranyl diphosphate synthase, type II: BV902_25245.

## Reaction sequence 13
1. L-Serine <=> O-Acetyl-L-serine. L-Serine + Acetyl-CoA <=> O-Acetyl-L-serine + CoA (R00586, EC 2.3.1.30). Catalysed by serine O-acetyltransferase: BV902_06410.
2. O-Acetyl-L-serine + Hydrogen sulfide <=> L-Cysteine. O-Acetyl-L-serine + Hydrogen sulfide <=> L-Cysteine + Acetate (R00897, EC 2.5.1.47). Catalysed by cysteine synthase: BV902_11225.

## Reaction sequence 14 (genes listed for only part of it)
1. L-Glutamyl-tRNA(Glu) <=> (S)-4-Amino-5-oxopentanoate. Reaction R04109 (BV902_04390), as in step 2 of reaction sequence 3.
2. (S)-4-Amino-5-oxopentanoate <=> 5-Aminolevulinate. Reaction R02272 (BV902_04370, BV902_10615), as in step 3 of reaction sequence 3.
3. 5-Aminolevulinate <=> Porphobilinogen. Reaction R00036 (BV902_04380), as in step 4 of reaction sequence 3.
4. Porphobilinogen <=> Hydroxymethylbilane. Reaction R00084 (BV902_04385), as in step 5 of reaction sequence 3.
5. Hydroxymethylbilane <=> Uroporphyrinogen III. Reaction R03165 (BV902_26475), as in step 6 of reaction sequence 3.
6. Uroporphyrinogen III <=> Precorrin 2. 2 S-Adenosyl-L-methionine + Uroporphyrinogen III <=> 2 S-Adenosyl-L-homocysteine + Precorrin 2 (R03194, EC 2.1.1.107). Catalysed by uroporphyrin-III C-methyltransferase: BV902_08455, BV902_14880.
7. Precorrin 2 <=> Sirohydrochlorin. Precorrin 2 + NAD+ <=> Sirohydrochlorin + NADH + H+ (R03947, EC 1.3.1.76). Catalysed by precorrin-2 dehydrogenase: BV902_14875.
8. Sirohydrochlorin <=> Siroheme. Reaction R02864. No gene is listed for this step.

## Reaction sequence 15 (genes listed for only part of it)
1. Phosphoenolpyruvate + D-Erythrose 4-phosphate <=> 2-Dehydro-3-deoxy-D-arabino-heptonate 7-phosphate. Reaction R01826. No gene is listed for this step.
2. 2-Dehydro-3-deoxy-D-arabino-heptonate 7-phosphate <=> 3-Dehydroquinate. 2-Dehydro-3-deoxy-D-arabino-heptonate 7-phosphate <=> 3-Dehydroquinate + Orthophosphate (R03083, EC 4.2.3.4). Catalysed by 3-dehydroquinate synthase: BV902_11555.
3. 3-Dehydroquinate <=> 3-Dehydroshikimate. 3-Dehydroquinate <=> 3-Dehydroshikimate + H2O (R03084, EC 4.2.1.10). Catalysed by 3-dehydroquinate dehydratase II: BV902_19160.
4. 3-Dehydroshikimate <=> Shikimate. Reaction R02413. No gene is listed for this step.
5. Shikimate <=> Shikimate 3-phosphate. ATP + Shikimate <=> ADP + Shikimate 3-phosphate (R02412, EC 2.7.1.71). Catalysed by shikimate kinase: BV902_06385.
6. Shikimate 3-phosphate <=> 5-O-(1-Carboxyvinyl)-3-phosphoshikimate. Phosphoenolpyruvate + Shikimate 3-phosphate <=> Orthophosphate + 5-O-(1-Carboxyvinyl)-3-phosphoshikimate (R03460, EC 2.5.1.19). Catalysed by 3-phosphoshikimate 1-carboxyvinyltransferase: BV902_23310.
7. 5-O-(1-Carboxyvinyl)-3-phosphoshikimate <=> Chorismate. 5-O-(1-Carboxyvinyl)-3-phosphoshikimate <=> Chorismate + Orthophosphate (R01714, EC 4.2.3.5). Catalysed by chorismate synthase: BV902_23315.

## Reaction sequence 16 (genes listed for only part of it)
1. D-Glucose 1-phosphate <=> ADP-glucose. ATP + D-Glucose 1-phosphate <=> Diphosphate + ADP-glucose (R00948, EC 2.7.7.27). Catalysed by glucose-1-phosphate adenylyltransferase: BV902_11270, BV902_11450.
2. ADP-glucose <=> Amylose. ADP-glucose + Amylose <=> ADP + Amylose (R02421, EC 2.4.1.21). Catalysed by starch synthase: BV902_11265, BV902_25535.
3. Amylose <=> Starch (R02110, EC 2.4.1.18). Catalysed by 1,4-alpha-glucan branching enzyme: BV902_11260.
4. Starch <=> Maltodextrin. Starch + n H2O <=> (n+1) Maltodextrin (R11261, EC 3.2.1.68). Catalysed by isoamylase: BV902_17910.
5. Maltodextrin <=> 1-alpha-D-[(1->4)-alpha-D-Glucosyl](n-1)-alpha-D-glucopyranoside. Reaction R01824. No gene is listed for this step.
6. 1-alpha-D-[(1->4)-alpha-D-Glucosyl](n-1)-alpha-D-glucopyranoside <=> alpha,alpha-Trehalose. 1-alpha-D-[(1->4)-alpha-D-Glucosyl](n-1)-alpha-D-glucopyranoside + H2O <=> alpha,alpha-Trehalose + Maltodextrin (R11256, EC 3.2.1.141). Catalysed by maltooligosyltrehalose trehalohydrolase: BV902_17905.

## Reaction sequence 17 (genes listed for only part of it)
1. Acetyl-CoA + Oxaloacetate <=> Citrate. Citrate + CoA <=> Acetyl-CoA + H2O + Oxaloacetate (R00351, EC 2.3.3.1, 2.3.3.5). Catalysed by citrate synthase: BV902_25020; 2-methylcitrate synthase: BV902_18275.
2. Citrate <=> cis-Aconitate. Citrate <=> cis-Aconitate + H2O (R01325, EC 4.2.1.3). Catalysed by aconitate hydratase: BV902_15255, BV902_16360; aconitate hydratase 2 / 2-methylisocitrate dehydratase: BV902_16365.
3. cis-Aconitate <=> Isocitrate. Isocitrate <=> cis-Aconitate + H2O (R01900, EC 4.2.1.3). Catalysed by aconitate hydratase: BV902_15255, BV902_16360; aconitate hydratase 2 / 2-methylisocitrate dehydratase: BV902_16365.
4. Isocitrate <=> Glyoxylate. Reaction R00479. No gene is listed for this step.
5. Acetyl-CoA + Glyoxylate => (S)-Malate. Reaction R00472 or R00473 then R10612. No gene is listed for this step.
6. (S)-Malate <=> Oxaloacetate. (S)-Malate + NAD+ <=> Oxaloacetate + NADH + H+ (R00342, EC 1.1.1.37). Catalysed by malate dehydrogenase: BV902_24170.

## Reaction sequence 18 (genes listed for only part of it)
1. L-Aspartate <=> 4-Phospho-L-aspartate. Reaction R00480 (BV902_11115, BV902_14810), as in step 1 of reaction sequence 6.
2. 4-Phospho-L-aspartate <=> L-Aspartate 4-semialdehyde. Reaction R02291 (BV902_27040), as in step 2 of reaction sequence 6.
3. L-Aspartate 4-semialdehyde <=> L-Homoserine. Reaction R01773 or R01775. No gene is listed for this step.
4. L-Homoserine <=> O-Phospho-L-homoserine. ATP + L-Homoserine <=> ADP + O-Phospho-L-homoserine (R01771, EC 2.7.1.39). Catalysed by homoserine kinase: BV902_24400.
5. O-Phospho-L-homoserine <=> L-Threonine. O-Phospho-L-homoserine + H2O <=> L-Threonine + Orthophosphate (R01466, EC 4.2.3.1). Catalysed by threonine synthase: BV902_24395.

## Reaction sequence 19 (genes listed for only part of it)
1. Ammonia <=> L-Glutamine. ATP + L-Glutamate + Ammonia <=> ADP + Orthophosphate + L-Glutamine (R00253, EC 6.3.1.2). Catalysed by glutamine synthetase: BV902_15045, BV902_18325.
2. L-Glutamine <=> Carbamoyl phosphate. 2 ATP + L-Glutamine + HCO3- + H2O <=> 2 ADP + Orthophosphate + L-Glutamate + Carbamoyl phosphate (R00575, EC 6.3.5.5). Catalysed by carbamoyl-phosphate synthase large subunit: BV902_04535; carbamoyl-phosphate synthase small subunit: BV902_19670.
3. Carbamoyl phosphate <=> L-Citrulline. Reaction R01398. No gene is listed for this step.
4. L-Citrulline <=> N-(L-Arginino)succinate. ATP + L-Citrulline + L-Aspartate <=> AMP + Diphosphate + N-(L-Arginino)succinate (R01954, EC 6.3.4.5). Catalysed by argininosuccinate synthase: BV902_04310.
5. N-(L-Arginino)succinate <=> L-Arginine. N-(L-Arginino)succinate <=> Fumarate + L-Arginine (R01086, EC 4.3.2.1). Catalysed by argininosuccinate lyase: BV902_04425.
6. L-Arginine <=> CO2 + Ammonia. Reaction R13308. No gene is listed for this step.

## Reaction sequence 20
1. Chorismate <=> Prephenate (R01715, EC 5.4.99.5). Catalysed by chorismate mutase: BV902_23305.
2. Prephenate <=> Phenylpyruvate. Prephenate <=> Phenylpyruvate + H2O + CO2 (R01373, EC 4.2.1.51). Catalysed by prephenate dehydratase: BV902_23300.
3. Phenylpyruvate <=> L-Phenylalanine. L-Phenylalanine + 2-Oxoglutarate <=> Phenylpyruvate + L-Glutamate (R00694, EC 2.6.1.1, 2.6.1.9). Catalysed by aspartate aminotransferase: BV902_16290, BV902_23835; histidinol-phosphate aminotransferase: BV902_04805.

## Reaction sequence 21 (genes listed for only part of it)
1. Lycopene <=> gamma-Carotene. Reaction R05341. No gene is listed for this step.
2. gamma-Carotene <=> beta-Carotene. Reaction R03824. No gene is listed for this step.
3. beta-Carotene <=> beta-Cryptoxanthin. beta-Carotene + 2 Reduced ferredoxin + H+ + Oxygen <=> beta-Cryptoxanthin + 2 Oxidized ferredoxin + H2O (R07558, EC 1.14.15.24). Catalysed by beta-carotene 3-hydroxylase: BV902_21665.
4. beta-Cryptoxanthin <=> Zeaxanthin. beta-Cryptoxanthin + 2 Reduced ferredoxin + H+ + Oxygen <=> Zeaxanthin + 2 Oxidized ferredoxin + H2O (R07559, EC 1.14.15.24). Catalysed by beta-carotene 3-hydroxylase: BV902_21665.

## Further reactions
  3-Oxo-OPC8-CoA <=> OPC6-CoA. OPC6-CoA + Acetyl-CoA <=> CoA + 3-Oxo-OPC8-CoA (R07891, EC 2.3.1.16). Catalysed by acetyl-CoA acyltransferase: BV902_26330.
  3-Oxo-OPC6-CoA <=> OPC4-CoA. OPC4-CoA + Acetyl-CoA <=> CoA + 3-Oxo-OPC6-CoA (R07895, EC 2.3.1.16). Catalysed by acetyl-CoA acyltransferase: BV902_26330.
  3-Oxo-OPC4-CoA <=> (+)-7-Isojasmonic acid CoA. (+)-7-Isojasmonic acid CoA + Acetyl-CoA <=> CoA + 3-Oxo-OPC4-CoA (R07899, EC 2.3.1.16). Catalysed by acetyl-CoA acyltransferase: BV902_26330.
  Acetyl-CoA <=> Acetoacetyl-CoA. 2 Acetyl-CoA <=> CoA + Acetoacetyl-CoA (R00238, EC 2.3.1.16). Catalysed by acetyl-CoA acyltransferase: BV902_26330.
  (S)-3-Hydroxy-3-methylglutaryl-CoA <=> (R)-Mevalonate. (R)-Mevalonate + CoA + 2 NADP+ <=> (S)-3-Hydroxy-3-methylglutaryl-CoA + 2 NADPH + 2 H+ (R02082, EC 1.1.1.34). Catalysed by hydroxymethylglutaryl-CoA reductase (NADPH): BV902_16795.
  trans-Anhydromevalonate 5-phosphate <=> Isopentenyl phosphate. trans-Anhydromevalonate 5-phosphate <=> Isopentenyl phosphate + CO2 (R12895, EC 4.1.1.126). Catalysed by flavin prenyltransferase: BV902_19395.
  1,4-Dihydroxy-2-naphthoyl-CoA <=> 1,4-Dihydroxy-2-naphthoate. 1,4-Dihydroxy-2-naphthoyl-CoA + H2O <=> 1,4-Dihydroxy-2-naphthoate + CoA (R07262, EC 3.1.2.28). Catalysed by 1,4-dihydroxy-2-naphthoyl-CoA hydrolase: BV902_26580.
  2-Phosphoglycolate <=> Glycolate. 2-Phosphoglycolate + H2O <=> Glycolate + Orthophosphate (R01334, EC 3.1.3.18). Catalysed by phosphoglycolate phosphatase: BV902_03005, BV902_11185.
  Hydrogen peroxide <=> Oxygen. 2 Hydrogen peroxide <=> Oxygen + 2 H2O (R00009, EC 1.11.1.6). Catalysed by catalase: katE (BV902_17870).
  Glycine <=> L-Serine. 5,10-Methylenetetrahydrofolate + Glycine + H2O <=> Tetrahydrofolate + L-Serine (R00945, EC 2.1.2.1). Catalysed by glycine hydroxymethyltransferase: glyA (BV902_05710).
  Hydroxypyruvate <=> D-Glycerate. D-Glycerate + NAD+ <=> Hydroxypyruvate + NADH + H+ (R01388, EC 1.1.1.26, 1.1.1.81). Catalysed by glyoxylate reductase: BV902_19740; glyoxylate/hydroxypyruvate reductase: BV902_22095.
  Hydroxypyruvate <=> D-Glycerate. D-Glycerate + NADP+ <=> Hydroxypyruvate + NADPH + H+ (R01392, EC 1.1.1.79, 1.1.1.81). Catalysed by glyoxylate/hydroxypyruvate reductase: BV902_22095.
  Glycine <=> Ammonia. Glycine + Tetrahydrofolate + NAD+ <=> 5,10-Methylenetetrahydrofolate + Ammonia + CO2 + NADH + H+ (R01221, EC 1.4.1.27). Catalysed by glycine cleavage system P protein (glycine dehydrogenase): BV902_01535; dihydrolipoyl dehydrogenase: BV902_05470, BV902_05485, BV902_22315; glycine cleavage system T protein (aminomethyltransferase): BV902_01435; glycine cleavage system H protein: BV902_01165.
  4-Hydroxybenzoate + all-trans-Polyprenyl diphosphate <=> 4-Hydroxy-3-polyprenylbenzoate. all-trans-Polyprenyl diphosphate + 4-Hydroxybenzoate <=> 4-Hydroxy-3-polyprenylbenzoate + Diphosphate (R05000, EC 2.5.1.39). Catalysed by 4-hydroxybenzoate polyprenyltransferase: BV902_11210.
  4-Hydroxy-3-polyprenylbenzoate <=> 2-Polyprenylphenol. 2-Polyprenylphenol + CO2 <=> 4-Hydroxy-3-polyprenylbenzoate (R04985, EC 4.1.1.98). Catalysed by 4-hydroxy-3-polyprenylbenzoate decarboxylase: BV902_24105; flavin prenyltransferase: BV902_19395.
  3,4-Dihydroxy-L-phenylalanine <=> 4,5-seco-Dopa. 3,4-Dihydroxy-L-phenylalanine + Oxygen <=> 4,5-seco-Dopa (R08836, EC 1.13.11.-). Catalysed by 4,5-DOPA dioxygenase extradiol: BV902_23105.
  D-Fructose 6-phosphate <=> D-Mannose 6-phosphate. D-Mannose 6-phosphate <=> D-Fructose 6-phosphate (R00772, EC 5.3.1.8). Catalysed by mannose-6-phosphate isomerase: BV902_24635.
  D-Mannose 6-phosphate <=> D-Mannose 1-phosphate (R01818, EC 5.4.2.8). Catalysed by phosphomannomutase: BV902_22765.
  D-Mannose 1-phosphate <=> GDP-mannose. GTP + D-Mannose 1-phosphate <=> Diphosphate + GDP-mannose (R00885, EC 2.7.7.13). Catalysed by mannose-1-phosphate guanylyltransferase: BV902_02195.
  L-Galactose <=> L-Galactono-1,4-lactone. L-Galactose + NAD+ <=> L-Galactono-1,4-lactone + NADH + H+ (R07675, EC 1.1.1.122). Catalysed by D-threo-aldose 1-dehydrogenase: BV902_21720.
  Indoleglycerol phosphate <=> Indole. Indoleglycerol phosphate <=> Indole + D-Glyceraldehyde 3-phosphate (R02340, EC 4.2.1.20). Catalysed by tryptophan synthase alpha chain: BV902_05545; tryptophan synthase beta chain: BV902_05550, BV902_16670.
  L-Methionine <=> S-Adenosyl-L-methionine. Orthophosphate + Diphosphate + S-Adenosyl-L-methionine <=> ATP + L-Methionine + H2O (R00177, EC 2.5.1.6). Catalysed by S-adenosylmethionine synthetase: BV902_00540.
  alpha-Carotene <=> Zeinoxanthin. alpha-Carotene + 2 Reduced ferredoxin + H+ + Oxygen <=> Zeinoxanthin + 2 Oxidized ferredoxin + H2O (R07530, EC 1.14.15.24). Catalysed by beta-carotene 3-hydroxylase: BV902_21665.
  Canthaxanthin <=> Phoenicoxanthin. Canthaxanthin + 2 Reduced ferredoxin + H+ + Oxygen <=> Phoenicoxanthin + 2 Oxidized ferredoxin + H2O (R07568, EC 1.14.15.24). Catalysed by beta-carotene 3-hydroxylase: BV902_21665.
  Phoenicoxanthin <=> Astaxanthin. Phoenicoxanthin + 2 Reduced ferredoxin + H+ + Oxygen <=> Astaxanthin + 2 Oxidized ferredoxin + H2O (R07572, EC 1.14.15.24). Catalysed by beta-carotene 3-hydroxylase: BV902_21665.
  L-Arogenate <=> L-Phenylalanine. L-Arogenate <=> L-Phenylalanine + H2O + CO2 (R00691, EC 4.2.1.51). Catalysed by prephenate dehydratase: BV902_23300.
  L-Histidine => Hercynine. L-Histidine + 3 S-Adenosyl-L-methionine + H+ <=> Hercynine + 3 S-Adenosyl-L-homocysteine (R01169, EC 2.1.1.44). Catalysed by L-histidine Nalpha-methyltransferase: BV902_12545.
  trans,trans-Farnesyl diphosphate <=> di-trans,poly-cis-Undecaprenyl diphosphate. trans,trans-Farnesyl diphosphate + 8 Isopentenyl diphosphate <=> di-trans,poly-cis-Undecaprenyl diphosphate + 8 Diphosphate (R06447, EC 2.5.1.31). Catalysed by undecaprenyl diphosphate synthase: BV902_09785.
  trans,trans-Farnesyl diphosphate <=> all-trans-Octaprenyl diphosphate. trans,trans-Farnesyl diphosphate + 5 Isopentenyl diphosphate <=> all-trans-Octaprenyl diphosphate + 5 Diphosphate (R09248, EC 2.5.1.90). Catalysed by octaprenyl-diphosphate synthase: BV902_04710.
  Acyl-carrier protein + Malonyl-CoA <=> Malonyl-[acyl-carrier protein]. Malonyl-CoA + Acyl-carrier protein <=> CoA + Malonyl-[acyl-carrier protein] (R01626, EC 2.3.1.39). Catalysed by [acyl-carrier-protein] S-malonyltransferase: BV902_00585.

Name of this pathway: Biosynthesis of secondary metabolites - Sphingobacterium sp. B29
KEGG pathway sphn01110
Class: Pathway map
